A KEGG organism pathway
Organism: Pseudoalteromonas sp. SD03 (Prokaryotes > Bacteria > other Gammaproteobacteria > Pseudoalteromonas)
Genes are placed on KEGG's reference pathway by orthology. The organism may not use every step.
Only part of this genome's gene assignments is listed here.

[Reactions]
Succinate <=> Fumarate. Quinone + Succinate <=> Hydroquinone + Fumarate (R02164, EC 1.3.5.1). Catalysed by succinate dehydrogenase iron-sulfur subunit: ABZP26_08870.

The pathway described above: Butanoate metabolism - Pseudoalteromonas sp. SD03
KEGG pathway pssd00650
Class: Metabolism > Carbohydrate metabolism
